Vitamin B6 metabolism in an organism or community that the file does not name
Subsystem of SRR9205890.asm1 (Gibbons-Lab/2021_microbiome_course_data), a genome-scale metabolic model of an organism or community that the file does not name. It holds 3 reactions and 2 genes.
The model file names no subsystems; reactions are grouped by the subsystem or pathway that their identifiers have in BiGG, VMH, KEGG or MetaCyc, so a group may be only a fragment of its pathway.

reaction | equation | compartment | EC | gene rule | PMID
Pyridoxamine-pyruvic transaminase | Pyridoxamine + Pyruvate <=> L-Alanine + Pyridoxal | cytosol | - | - | -
Pyridoxine:NADP+ 4-oxidoreductase | H+ + NADPH + Pyridoxal => NADP+ + Pyridoxine | cytosol | 1.1.1.65 | k141_26_282 | -
Pyridoxine oxidase | O2 + Pyridoxine => Hydrogen peroxide + Pyridoxal | cytosol | 1.1.3.12, 1.4.3.5 | k141_25_68 | -

Genes: k141_25_68, k141_26_282